A KEGG organism pathway
Organism: Enterobacter hormaechei NCTC 9394 (Prokaryotes > Bacteria > Enterobacteria > Enterobacter)
Genes are placed on KEGG's reference pathway by orthology. The organism may not use every step.

## Reaction sequence 1
1. L-Glutamine => Carbamoyl phosphate. 2 ATP + L-Glutamine + HCO3- + H2O <=> 2 ADP + Orthophosphate + L-Glutamate + Carbamoyl phosphate (R00575, EC 6.3.5.5). Catalysed by carbamoyl-phosphate synthase large subunit: ENC_45580; carbamoyl-phosphate synthase small subunit: ENC_45570.
2. Carbamoyl phosphate => N-Carbamoyl-L-aspartate. Carbamoyl phosphate + L-Aspartate <=> Orthophosphate + N-Carbamoyl-L-aspartate (R01397, EC 2.1.3.2). Catalysed by aspartate carbamoyltransferase catalytic subunit: ENC_43730; aspartate carbamoyltransferase regulatory subunit: ENC_43720.
3. N-Carbamoyl-L-aspartate <=> (S)-Dihydroorotate. (S)-Dihydroorotate + H2O <=> N-Carbamoyl-L-aspartate (R01993, EC 3.5.2.3). Catalysed by dihydroorotase: ENC_15810, ENC_43510.
4. (S)-Dihydroorotate <=> Orotate. (S)-Dihydroorotate + Quinone <=> Orotate + Hydroquinone (R01868, EC 1.3.5.2). Catalysed by dihydroorotate dehydrogenase: ENC_16850.
5. Orotate + 5-Phospho-alpha-D-ribose 1-diphosphate <=> Orotidine 5'-phosphate. Orotidine 5'-phosphate + Diphosphate <=> Orotate + 5-Phospho-alpha-D-ribose 1-diphosphate (R01870, EC 2.4.2.10). Catalysed by orotate phosphoribosyltransferase: ENC_02610.
6. Orotidine 5'-phosphate => UMP. Orotidine 5'-phosphate <=> UMP + CO2 (R00965, EC 4.1.1.23). Catalysed by orotidine-5'-phosphate decarboxylase: ENC_08420.

## Reaction sequence 2
1. Uracil => (Z)-3-Ureidoacrylate peracid. Uracil + Reduced FMN + Oxygen <=> (Z)-3-Ureidoacrylate peracid + FMN (R09936, EC 1.14.99.46). Catalysed by flavin reductase: ENC_16340.
2. (Z)-3-Ureidoacrylate peracid => (Z)-3-Peroxyaminoacrylate. (Z)-3-Ureidoacrylate peracid + H2O <=> (Z)-3-Peroxyaminoacrylate + Carbamate (R09947, EC 3.5.1.110). Catalysed by ureidoacrylate peracid hydrolase: ENC_16300.
3. (Z)-3-Peroxyaminoacrylate <=> Aminoacrylate (R09982). Catalysed by aminoacrylate peracid reductase: ENC_16310.
4. Aminoacrylate => 3-Oxopropanoate. Aminoacrylate + H2O <=> 3-Oxopropanoate + Ammonia (R09983, EC 3.5.1.-). Catalysed by aminoacrylate hydrolase: ENC_16320.
5. 3-Oxopropanoate => 3-Hydroxypropanoate. 3-Hydroxypropanoate + NADP+ <=> 3-Oxopropanoate + NADPH + H+ (R09289, EC 1.1.1.-). Catalysed by 3-hydroxypropanoate dehydrogenase: ENC_16330; 3-hydroxy acid dehydrogenase / malonic semialdehyde reductase: ENC_11970.

## Reaction sequence 3 (genes listed for only part of it)
1. UDP => dUDP. dUDP + Thioredoxin disulfide + H2O <=> Thioredoxin + UDP (R02018, EC 1.17.4.1). Catalysed by ribonucleoside-diphosphate reductase beta chain: ENC_29250, ENC_39600.
2. dUDP <=> dUTP. Reaction R02331. No gene is listed for this step.
3. dUTP => dUMP. dUTP + H2O <=> dUMP + Diphosphate (R02100, EC 3.6.1.23). Catalysed by dUTP diphosphatase: ENC_02590.
4. dUMP => dTMP. dUMP + 5,10-Methylenetetrahydrofolate <=> Dihydrofolate + dTMP (R02101, EC 2.1.1.45). Catalysed by thymidylate synthase: ENC_30630.
5. dTMP => dTDP. ATP + dTMP <=> ADP + dTDP (R02094, EC 2.7.4.9). Catalysed by dTMP kinase: ENC_15400.
6. dTDP <=> dTTP. Reaction R02093. No gene is listed for this step.

## Reaction sequence 4 (genes listed for only part of it)
1. UMP <=> UDP. ATP + UMP <=> ADP + UDP (R00158, EC 2.7.4.22). Catalysed by uridylate kinase: ENC_46940.
2. UDP <=> UTP. Reaction R00156. No gene is listed for this step.
3. UTP => CTP. ATP + UTP + Ammonia <=> ADP + Orthophosphate + CTP (R00571, EC 6.3.4.2). Catalysed by CTP synthase: ENC_30230. Alternatively: ATP + UTP + L-Glutamine + H2O <=> ADP + Orthophosphate + CTP + L-Glutamate (R00573, EC 6.3.4.2). Catalysed by CTP synthase: ENC_30230.
4. CTP <=> CDP. Reaction R00570. No gene is listed for this step.

## Further reactions
  UMP => Uridine. UMP + H2O <=> Uridine + Orthophosphate (R00963, EC 3.1.3.5). Catalysed by 5'-nucleotidase: ENC_20510; 5'-nucleotidase / UDP-sugar diphosphatase: ENC_22470.
  Uridine => UMP. ATP + Uridine <=> ADP + UMP (R00964, EC 2.7.1.48). Catalysed by uridine kinase: ENC_41010.
  UMP => Uracil. UMP + H2O <=> Uracil + D-Ribose 5-phosphate (R12955, EC 3.2.2.10). Catalysed by pyrimidine/purine-5'-nucleotide nucleosidase: ENC_30400.
  Uridine => UMP. UTP + Uridine <=> UDP + UMP (R00967). Catalysed by uridine kinase: ENC_41010.
  Uridine => UMP. GTP + Uridine <=> GDP + UMP (R00968, EC 2.7.1.48). Catalysed by uridine kinase: ENC_41010.
  Uridine => UMP. ITP + Uridine <=> IDP + UMP (R00970). Catalysed by uridine kinase: ENC_41010.
  Uridine <=> Uracil. Uridine + Orthophosphate <=> Uracil + alpha-D-Ribose 1-phosphate (R01876, EC 2.4.2.2, 2.4.2.3). Catalysed by uridine phosphorylase: ENC_01800; purine/pyrimidine-nucleoside phosphorylase: ENC_23700.
  Uridine => UMP. dGTP + Uridine <=> dGDP + UMP (R01880). Catalysed by uridine kinase: ENC_41010.
  Uridine => UMP. dTTP + Uridine <=> dTDP + UMP (R02097). Catalysed by uridine kinase: ENC_41010.
  Uridine => UMP. dCTP + Uridine <=> dCDP + UMP (R02327). Catalysed by uridine kinase: ENC_41010.
  Uridine => UMP. dUTP + Uridine <=> dUDP + UMP (R02332). Catalysed by uridine kinase: ENC_41010.
  dUMP => dUDP. ATP + dUMP <=> ADP + dUDP (R02098, EC 2.7.4.9). Catalysed by dTMP kinase: ENC_15400.
  dUMP => Deoxyuridine. dUMP + H2O <=> Deoxyuridine + Orthophosphate (R02102, EC 3.1.3.5, 3.1.3.89). Catalysed by 5'-nucleotidase: ENC_20510; 5'-deoxynucleotidase: ENC_39200; 5'-nucleotidase / UDP-sugar diphosphatase: ENC_22470.
  Deoxyuridine => dUMP. ATP + Deoxyuridine <=> ADP + dUMP (R02099, EC 2.7.1.21). Catalysed by thymidine kinase: ENC_07960.
  Deoxyuridine <=> Uracil. Deoxyuridine + Orthophosphate <=> Uracil + 2-Deoxy-D-ribose 1-phosphate (R02484, EC 2.4.2.3, 2.4.2.4). Catalysed by uridine phosphorylase: ENC_01800; thymidine phosphorylase: ENC_45050.
  dTMP => Thymidine. dTMP + H2O <=> Thymidine + Orthophosphate (R01569, EC 3.1.3.5, 3.1.3.89). Catalysed by 5'-nucleotidase: ENC_20510; 5'-deoxynucleotidase: ENC_39200; 5'-nucleotidase / UDP-sugar diphosphatase: ENC_22470.
  Thymidine => dTMP. ATP + Thymidine <=> ADP + dTMP (R01567, EC 2.7.1.21). Catalysed by thymidine kinase: ENC_07960.
  dTMP => Thymine. dTMP + H2O <=> Thymine + 2-Deoxy-D-ribose 1-phosphate (R12956, EC 3.2.2.10). Catalysed by pyrimidine/purine-5'-nucleotide nucleosidase: ENC_30400.
  Thymidine <=> Thymine + 2-Deoxy-D-ribose 1-phosphate. Thymidine + Orthophosphate <=> Thymine + 2-Deoxy-D-ribose 1-phosphate (R01570, EC 2.4.2.2, 2.4.2.4). Catalysed by thymidine phosphorylase: ENC_45050; purine/pyrimidine-nucleoside phosphorylase: ENC_23700.
  dTTP => dTMP. dTTP + H2O <=> dTMP + Diphosphate (R11323, EC 3.6.1.9, 3.6.1.-). Catalysed by nucleoside triphosphate diphosphatase: ENC_30240; nucleoside triphosphate pyrophosphatase: ENC_34930.
  Ureidoacrylate => Aminoacrylate + Carbamate. Ureidoacrylate + H2O <=> Aminoacrylate + Carbamate (R09980, EC 3.5.1.110). Catalysed by ureidoacrylate peracid hydrolase: ENC_16300.
  UTP => UMP. UTP + H2O <=> UMP + Diphosphate (R00662, EC 3.6.1.9, 3.6.1.-). Catalysed by nucleoside triphosphate diphosphatase: ENC_30240; nucleoside triphosphate pyrophosphatase: ENC_34930; UTP pyrophosphatase: ENC_33440.
  UTP => dUTP. UTP + Formate <=> dUTP + CO2 + H2O (R11635, EC 1.1.98.6). Catalysed by ribonucleoside-triphosphate reductase (formate): ENC_43570.
  CTP => CMP. CTP + H2O <=> CMP + Diphosphate (R00515, EC 3.6.1.65, 3.6.1.9, 3.6.1.-). Catalysed by nucleoside triphosphate diphosphatase: ENC_30240; nucleoside triphosphate pyrophosphatase: ENC_34930; (d)CTP diphosphatase: ENC_14560.
  CMP => Cytosine. CMP + H2O <=> Cytosine + D-Ribose 5-phosphate (R00510, EC 3.2.2.10). Catalysed by pyrimidine/purine-5'-nucleotide nucleosidase: ENC_30400.
  Cytosine => Uracil. Cytosine + H2O <=> Uracil + Ammonia (R00974, EC 3.5.4.1). Catalysed by cytosine/creatinine deaminase: ENC_34640.
  Cytosine <=> Cytidine. Cytidine + Orthophosphate <=> Cytosine + alpha-D-Ribose 1-phosphate (R02296, EC 2.4.2.2). Catalysed by purine/pyrimidine-nucleoside phosphorylase: ENC_23700.
  Cytidine => CMP. ATP + Cytidine <=> ADP + CMP (R00513, EC 2.7.1.48). Catalysed by uridine kinase: ENC_41010.
  CMP => Cytidine. CMP + H2O <=> Cytidine + Orthophosphate (R00511, EC 3.1.3.5). Catalysed by 5'-nucleotidase: ENC_20510; 5'-nucleotidase / UDP-sugar diphosphatase: ENC_22470.
  Cytidine => CMP. UTP + Cytidine <=> UDP + CMP (R00516). Catalysed by uridine kinase: ENC_41010.
  CMP <=> CDP. ATP + CMP <=> ADP + CDP (R00512, EC 2.7.4.25). Catalysed by CMP/dCMP kinase: ENC_17730.
  CDP => dCDP. dCDP + Thioredoxin disulfide + H2O <=> Thioredoxin + CDP (R02024, EC 1.17.4.1). Catalysed by ribonucleoside-diphosphate reductase beta chain: ENC_29250, ENC_39600.
  dCTP => dCMP. dCTP + H2O <=> dCMP + Diphosphate (R01668, EC 3.6.1.65). Catalysed by (d)CTP diphosphatase: ENC_14560.
  dCMP => Deoxycytidine. dCMP + H2O <=> Deoxycytidine + Orthophosphate (R01664, EC 3.1.3.5, 3.1.3.89). Catalysed by 5'-nucleotidase: ENC_20510; 5'-deoxynucleotidase: ENC_39200; 5'-nucleotidase / UDP-sugar diphosphatase: ENC_22470.
  dCMP <=> dCDP. ATP + dCMP <=> ADP + dCDP (R01665, EC 2.7.4.25). Catalysed by CMP/dCMP kinase: ENC_17730.
  dCTP => dUTP. dCTP + H2O <=> dUTP + Ammonia (R02325, EC 3.5.4.13). Catalysed by dCTP deaminase: ENC_41020.
  Cytidine => CMP. GTP + Cytidine <=> GDP + CMP (R00517, EC 2.7.1.48). Catalysed by uridine kinase: ENC_41010.
  Cytidine => CMP. dATP + Cytidine <=> dADP + CMP (R01548). Catalysed by uridine kinase: ENC_41010.
  Cytidine => CMP. dGTP + Cytidine <=> dGDP + CMP (R02091). Catalysed by uridine kinase: ENC_41010.
  Cytidine => CMP. dCTP + Cytidine <=> dCDP + CMP (R02371). Catalysed by uridine kinase: ENC_41010.
  Cytidine => CMP. dUTP + Cytidine <=> dUDP + CMP (R02372). Catalysed by uridine kinase: ENC_41010.
  CTP => dCTP. CTP + Formate <=> dCTP + CO2 + H2O (R11636, EC 1.1.98.6). Catalysed by ribonucleoside-triphosphate reductase (formate): ENC_43570.
  5-Methylcytosine => Thymine. 5-Methylcytosine + H2O <=> Thymine + Ammonia (R01411, EC 3.5.4.1). Catalysed by cytosine/creatinine deaminase: ENC_34640.

The pathway described above: Pyrimidine metabolism - Enterobacter hormaechei NCTC 9394
KEGG pathway eclo00240
Class: Metabolism > Nucleotide metabolism

## Modules complete in this genome
  De novo pyrimidine biosynthesis, glutamine (+ PRPP) => UMP (M00051)
